# Starch and sucrose metabolism - Bacillus subtilis QB928
KEGG pathway bsq00500
Organism: Bacillus subtilis QB928 (Prokaryotes > Bacteria > Bacilli > Bacillus)
Genes are placed on KEGG's reference pathway by orthology. The organism may not use every step.
Class: Metabolism > Carbohydrate metabolism

[Glycogen biosynthesis, glucose-1P => glycogen/starch (module M00854, complete in this genome)]
1) D-Glucose 1-phosphate => UDP-glucose. UTP + D-Glucose 1-phosphate <=> Diphosphate + UDP-glucose (R00289, EC 2.7.7.9). Catalysed by UTP--glucose-1-phosphate uridylyltransferase: yngB (B657_18180), ytdA (B657_30850), gtaB (B657_35670).
2) UDP-glucose => Amylose. Reaction R00292. No gene is listed for this step.
3) From the substrate of step 1: D-Glucose 1-phosphate => ADP-glucose. ATP + D-Glucose 1-phosphate <=> Diphosphate + ADP-glucose (R00948, EC 2.7.7.27). Catalysed by glucose-1-phosphate adenylyltransferase: glgD (B657_30960), glgC (B657_30970).
4) ADP-glucose => Amylose. ADP-glucose + Amylose <=> ADP + Amylose (R02421, EC 2.4.1.21). Catalysed by starch synthase: glgA (B657_30950).
5) Amylose <=> Starch (R02110, EC 2.4.1.18). Catalysed by 1,4-alpha-glucan branching enzyme: glgB (B657_30980).

[Glycogen degradation, glycogen => glucose-6P (module M00855, partly present)]
1) Starch => D-Glucose 1-phosphate. Starch + Orthophosphate <=> Amylose + D-Glucose 1-phosphate (R02111, EC 2.4.1.1). Catalysed by glycogen phosphorylase: glgP (B657_30940); pullulanase: amyX (B657_29930).
2) D-Glucose 1-phosphate <=> D-Glucose 6-phosphate (R08639, EC 5.4.2.2). Catalysed by phosphoglucomutase: pgcA (B657_09310).

[Further reactions]
  D-Glucose 1-phosphate => CDP-glucose. CTP + D-Glucose 1-phosphate <=> Diphosphate + CDP-glucose (R00956, EC 2.7.7.33). Catalysed by glucose-1-phosphate cytidylyltransferase: yfnH (B657_07270).
  D-Glucose => D-Glucose 6-phosphate. ATP + D-Glucose <=> ADP + D-Glucose 6-phosphate (R00299, EC 2.7.1.2). Catalysed by glucokinase: glcK (B657_24850).
  beta-D-Glucose 1-phosphate <=> D-Glucose 6-phosphate (R11310, EC 5.4.2.6). Catalysed by beta-phosphoglucomutase: mdxM (B657_34550).
  D-Glucose 6-phosphate <=> D-Fructose 6-phosphate (R00771, EC 5.3.1.9). Catalysed by glucose-6-phosphate isomerase: pgi (B657_31350).
  alpha,alpha'-Trehalose 6-phosphate => D-Glucose + D-Glucose 6-phosphate. H2O + alpha,alpha'-Trehalose 6-phosphate <=> D-Glucose + D-Glucose 6-phosphate (R00837, EC 3.2.1.122, 3.2.1.93). Catalysed by trehalose-6-phosphate hydrolase: treA (B657_07810); maltose-6'-phosphate glucosidase: malA (B657_08180).
  alpha,alpha-Trehalose => alpha,alpha'-Trehalose 6-phosphate. alpha,alpha-Trehalose + Protein N(pi)-phospho-L-histidine <=> alpha,alpha'-Trehalose 6-phosphate + Protein histidine (R02780, EC 2.7.1.201). Catalysed by sugar PTS system EIIA component: ypqE (B657_22230), yyzE (B657_40120); trehalose PTS system EIIBC or EIIBCA component: treP (B657_07800).
  Cellobiose => 6-Phospho-beta-D-glucosyl-(1,4)-D-glucose. Protein N(pi)-phospho-L-histidine + Cellobiose <=> Protein histidine + 6-Phospho-beta-D-glucosyl-(1,4)-D-glucose (R11172, EC 2.7.1.205). Catalysed by cellobiose PTS system EIIA component: gmuA (B657_05820), licA (B657_38570); cellobiose PTS system EIIB component: gmuB (B657_05810), licB (B657_38590); cellobiose PTS system EIIC component: gmuC (B657_05830), ywbA (B657_38390), licC (B657_38580).
  6-Phospho-beta-D-glucosyl-(1,4)-D-glucose => D-Glucose 6-phosphate + D-Glucose. 6-Phospho-beta-D-glucosyl-(1,4)-D-glucose + H2O <=> D-Glucose + D-Glucose 6-phosphate (R00839, EC 3.2.1.86). Catalysed by 6-phospho-beta-glucosidase: licH (B657_38560); 6-phospho-beta-glucosidase: bglC (B657_03410), gmuD (B657_05840), bglH (B657_39260), bglA (B657_40110).
  Cellulose => Cellodextrin. Cellulose + H2O <=> Cellulose + Cellodextrin (R11307, EC 3.2.1.4). Catalysed by endoglucanase: eglS (B657_18130).
  Cellodextrin <=> Cellobiose (R11308, EC 3.2.1.4). Catalysed by endoglucanase: eglS.
  Starch <=> Dextrin + Maltose (R02112, EC 3.2.1.1, 3.2.1.133). Catalysed by alpha-amylase: amyE (B657_03040); cyclomaltodextrinase / maltogenic alpha-amylase / neopullulanase: mdxD (B657_34620).
  Maltose => D-Glucose. Maltose + H2O <=> 2 D-Glucose (R00028, EC 3.2.1.20). Catalysed by alpha-glucosidase: yugT (B657_31290).
  Maltose => D-Glucose + beta-D-Glucose 1-phosphate. Maltose + Orthophosphate <=> D-Glucose + beta-D-Glucose 1-phosphate (R01555, EC 2.4.1.8). Catalysed by maltose phosphorylase: mdxK (B657_34570).
  Maltose => Maltose 6'-phosphate. Protein N(pi)-phospho-L-histidine + Maltose <=> Protein histidine + Maltose 6'-phosphate (R04111, EC 2.7.1.208). Catalysed by alpha-glucoside PTS system EIICB component: malP (B657_08200); sugar PTS system EIIA component: ypqE, yyzE.
  Maltose 6'-phosphate => D-Glucose + D-Glucose 6-phosphate. H2O + Maltose 6'-phosphate <=> D-Glucose + D-Glucose 6-phosphate (R00838, EC 3.2.1.122). Catalysed by maltose-6'-phosphate glucosidase: malA.
  Dextrin => D-Glucose. Dextrin + H2O <=> D-Glucose + Dextrin (R01791, EC 3.2.1.10). Catalysed by oligo-1,6-glucosidase: ycdG (B657_02840), mdxL (B657_34560).
  Cyclomaltodextrin => Maltodextrin. Cyclomaltodextrin + H2O <=> Maltodextrin (R03122, EC 3.2.1.54). Catalysed by cyclomaltodextrinase / maltogenic alpha-amylase / neopullulanase: mdxD.
  Maltodextrin => Maltose. Maltodextrin + H2O <=> Maltose (R11262, EC 3.2.1.1, 3.2.1.133). Catalysed by alpha-amylase: amyE; cyclomaltodextrinase / maltogenic alpha-amylase / neopullulanase: mdxD.
  Sucrose => D-Glucose + D-Fructose. Sucrose + H2O <=> D-Fructose + D-Glucose (R00801, EC 3.2.1.10, 3.2.1.20, 3.2.1.26). Catalysed by oligo-1,6-glucosidase: ycdG, mdxL; alpha-glucosidase: yugT; beta-fructofuranosidase: sacA (B657_38040).
  D-Fructose => D-Fructose 6-phosphate. ATP + D-Fructose <=> ADP + D-Fructose 6-phosphate (R00760, EC 2.7.1.4). Catalysed by fructokinase: gmuE (B657_05860), ydjE (B657_06170).
  Sucrose => Sucrose 6-phosphate. Sucrose + Protein N(pi)-phospho-L-histidine <=> Sucrose 6-phosphate + Protein histidine (R00811, EC 2.7.1.211). Catalysed by sucrose PTS system EIIBCA or EIIBC component: ybbF (B657_01680), sacP (B657_38050), sacX (B657_38410).
  Sucrose 6-phosphate => D-Fructose + D-Glucose 6-phosphate. Sucrose 6-phosphate + H2O <=> D-Fructose + D-Glucose 6-phosphate (R03921, EC 3.2.1.26). Catalysed by beta-fructofuranosidase: sacA.
  Isomaltose => D-Glucose. Isomaltose + H2O <=> alpha-D-Glucose + D-Glucose (R01718, EC 3.2.1.10). Catalysed by oligo-1,6-glucosidase: ycdG, mdxL.
  Sucrose => Levan + D-Glucose. D-Glucose + Levan <=> Sucrose + Levan (R05140, EC 2.4.1.10). Catalysed by levansucrase: sacB (B657_34450).
  Levan <=> Levanbiose (R11311, EC 3.2.1.65). Catalysed by levanase: levB (B657_34460).

[Modules complete in this genome]
  Glycogen biosynthesis, glucose-1P => glycogen/starch (M00854)
